# Cardiolipin Biosynthesis CL(18:1(9Z)/18:4(6Z,9Z,12Z,15Z)/18:1(9Z)/16:0) (SMP0215002)

Organism: Homo sapiens
Category: Metabolite Pathway / Metabolic

## Description
Cardiolipin (CL) is an important component of the inner mitochondrial membrane where it constitutes about 20% of the total lipid composition. It is essential for the optimal function of numerous enzymes that are involved in mitochondrial energy metabolism (Wikipedia). Cardiolipin biosynthesis occurs mainly in the mitochondria, but there also exists an alternative synthesis route for CDP-diacylglycerol that takes place in the endoplasmic reticulum. This second route may supplement this pathway. All membrane-localized enzymes are coloured dark green in the image. First, dihydroxyacetone phosphate (or glycerone phosphate) from glycolysis is used by the cytosolic enzyme glycerol-3-phosphate dehydrogenase [NAD(+)] to synthesize sn-glycerol 3-phosphate. Second, the mitochondrial outer membrane enzyme glycerol-3-phosphate acyltransferase esterifies an acyl-group to the sn-1 position of sn-glycerol 3-phosphate to form 1-acyl-sn-glycerol 3-phosphate (lysophosphatidic acid or LPA). Third, the enzyme 1-acyl-sn-glycerol-3-phosphate acyltransferase converts LPA into phosphatidic acid (PA or 1,2-diacyl-sn-glycerol 3-phosphate) by esterifying an acyl-group to the sn-2 position of the glycerol backbone. PA is then transferred to the inner mitochondrial membrane to continue cardiolipin synthesis. Fourth, magnesium-dependent phosphatidate cytidylyltransferase catalyzes the conversion of PA into CDP-diacylglycerol. Fifth, CDP-diacylglycerol--glycerol-3-phosphate 3-phosphatidyltransferase synthesizes phosphatidylglycerophosphate (PGP). Sixth, phosphatidylglycerophosphatase and protein-tyrosine phosphatase dephosphorylates PGP to form phosphatidylglycerol (PG). Last, cardiolipin synthase catalyzes the synthesis of cardiolipin by transferring a phosphatidyl group from a second CDP-diacylglycerol to PG. It requires a divalent metal cation cofactor.

## Reactions among these elements
1. Dihydroxyacetone phosphate + NADH => Glycerol 3-phosphate + NAD; catalysed by Glycerol-3-phosphate dehydrogenase [NAD(+)], cytoplasmic (GPD1)
2. Oleoyl-CoA + Glycerol 3-phosphate => Coenzyme A + LysoPA(18:1(9Z)/0:0); catalysed by Glycerol-3-phosphate acyltransferase (GPAM), glycerol-3-phosphate acyltransferase
3. LysoPA(18:1(9Z)/0:0) + Stearidonoyl-CoA => Coenzyme A + PA(18:1(9Z)/18:4(6Z,9Z,12Z,15Z)); catalysed by 1-Acyl-sn-glycerol-3-phosphate acyltransferase epsilon

## Proteins
Glycerol-3-phosphate dehydrogenase [NAD(+)], cytoplasmic (GPD1, P21695); 1-Acyl-sn-glycerol-3-phosphate acyltransferase epsilon (AGPAT5, Q9NUQ2); Phosphatidate cytidylyltransferase 2 (CDS2, O95674); CDP-diacylglycerol--glycerol-3-phosphate 3-phosphatidyltransferase, mitochondrial (PGS1, Q32NB8); Phosphatidylglycerophosphatase and protein-tyrosine phosphatase 1 (PTPMT1, Q8WUK0); Cardiolipin synthase (CRLS1, Q9UJA2); Glycerol-3-phosphate acyltransferase

## Genes in the diagram
GPAM

## Metabolites
CDP-DG(18:1(9Z)/16:0); Coenzyme A; Cytidine monophosphate; Cytidine triphosphate; Dihydroxyacetone phosphate; Glycerol 3-phosphate; Hydrogen Ion; LysoPA(18:1(9Z)/0:0); NAD; NADH; Oleoyl-CoA; PA(18:1(9Z)/18:4(6Z,9Z,12Z,15Z)); PG(16:0/16:0); Phosphate; Pyrophosphate; Stearidonoyl-CoA; Water

## References
PMID 16678169, PMID 21173190, PMID 22409430, PMID 18238778, PMID 24549054, PMID 7772607, PMID 14702039, PMID 17974005